Vitamin B2 metabolism in Cellulosilyticum lentocellum DSM 5427
Subsystem of AGORA 1.03 Cellulosilyticum lentocellum DSM 5427, a genome-scale metabolic model of Cellulosilyticum lentocellum DSM 5427. It holds 10 reactions and 9 genes.

reaction | equation | compartment | EC | gene rule | PMID
DB4PS: 3,4-Dihydroxy-2-butanone-4-phosphate synthase | D-ribulose 5-phosphate(2-) -> 3,4-dihydroxy-2-butanone 4-phosphate + Formate + H+ | cytosol | 4.1.99.12 | g.2732.peg.331 and g.2732.peg.331 | -
RBFSa: riboflavin synthase | 4-(1-D-Ribitylamino)-5-aminouracil + 3,4-dihydroxy-2-butanone 4-phosphate -> 6,7-Dimethyl-8-(1-D-ribityl)lumazine + 2 H2O + phosphate | cytosol | 2.5.1.78, 2.5.1.9 | g.2732.peg.737 | -
RBFSb: riboflavin synthase | 2 6,7-Dimethyl-8-(1-D-ribityl)lumazine -> 4-(1-D-Ribitylamino)-5-aminouracil + Riboflavin | cytosol | 2.5.1.9 | g.2732.peg.840 | -
FLVRx: flavin reductase (NAD) | H+ + NADH + Riboflavin -> NAD+ + Reduced riboflavin | cytosol | 1.5.1.36, 1.5.1.41 | g.2732.peg.1776 | -
RBFK: Riboflavin Kinase | ATP + Riboflavin -> ADP + FMN + H+ | cytosol | 2.7.1.26 | g.2732.peg.2393 and g.2732.peg.2393 | -
FMNAT: FMN Adenylyltransferase | ATP + FMN + H+ -> FAD + Diphosphate | cytosol | 2.7.7.2 | g.2732.peg.2393 and g.2732.peg.2393 | -
GTPCII: GTP cyclohydrolase II | GTP + 3 H2O -> 2,5-Diamino-6-hydroxy-4-(5-phosphoribosylamino)-pyrimidine + Formate + 2 H+ + Diphosphate | cytosol | - | g.2732.peg.331 | -
DHPPDA: diaminohydroxyphosphoribosylaminopyrimidine deaminase | 2,5-Diamino-6-hydroxy-4-(5-phosphoribosylamino)-pyrimidine + H2O + H+ -> 5-Amino-6-(5-phosphoribosylamino)uracil + Ammonium | cytosol | - | g.2732.peg.666 and g.2732.peg.666 | -
APRAUR: 5-amino-6-(5-phosphoribosylamino)uracil reductase | 5-Amino-6-(5-phosphoribosylamino)uracil + H+ + NADPH -> 5-Amino-6-(5-phosphoribitylamino)uracil + NADP+ | cytosol | 1.1.1.193 | g.2732.peg.666 or g.2732.peg.666 | -
GTPDPK: GTP diphosphokinase | ATP + GTP -> AMP + Guanosine 3-diphosphate 5-triphosphate + H+ | cytosol | 2.7.6.5 | g.2732.peg.3246 or (g.2732.peg.1539 or g.2732.peg.1866) | -

Genes: g.2732.peg.666, g.2732.peg.331, g.2732.peg.1776, g.2732.peg.2393, g.2732.peg.3246, g.2732.peg.1539, g.2732.peg.1866, g.2732.peg.737, g.2732.peg.840